Drug metabolism in Acinetobacter baumannii NIPH 601
Subsystem of AGORA2 Acinetobacter baumannii NIPH 601, a genome-scale metabolic model of Acinetobacter baumannii NIPH 601, version 2.01. It holds 7 reactions and 3 genes.

reaction | equation | compartment | EC | gene rule | PMID
Glycerone Phosphate Phosphohydrolase (Fostamatinib), periplasmatic | O2 [periplasm] + R788 (Fostamatinib) [periplasm] → Carbon dioxide [periplasm] + proton [cytosol] + hydrogenphosphate [cytosol] + R406 [periplasm] | several | - | - | -
Chloramphenicol Microbiota nitroreduction | Chloramphenicol + proton + Nicotinamide adenine dinucleotide phosphate - reduced ⇌ Water + Nicotinamide adenine dinucleotide phosphate + Nitrosochloramphenicol | cytosol | - | 1217637.3.1322.peg or 1217637.3.641.peg or 1217637.3.796.peg | -
Cytochrome Cbb3 oxidase (Ubiquinol), periplasmatic | 4 proton [cytosol] + 0.5 O2 [cytosol] + Ubiquinol-8 [cytosol] → Water [cytosol] + 4 proton [periplasm] + Ubiquinone-8 [cytosol] | several | - | - | -
Clonazepam Microbiota nitroreduction | Clonazepam + 3 proton + 3 Nicotinamide adenine dinucleotide phosphate - reduced ⇌ 7-Aminoclonazepam + 2 Water + 3 Nicotinamide adenine dinucleotide phosphate | cytosol | - | 1217637.3.1322.peg or 1217637.3.641.peg or 1217637.3.796.peg | -
H+/K+ Gastric/Non-Gastric P-ATPase And ABC ATPase, periplasmatic | ATP [cytosol] + Water [cytosol] + potassium [periplasm] → ADP [cytosol] + proton [periplasm] + potassium [cytosol] + hydrogenphosphate [cytosol] | several | 3.6.3.10, 3.6.3.12 | - | -
Nitrazepam Microbiota nitroreduction | 3 proton + 3 Nicotinamide adenine dinucleotide phosphate - reduced + Nitrazepam, Benzalin, Neozepam ⇌ 7-Amino Nitrozepam + 2 Water + 3 Nicotinamide adenine dinucleotide phosphate | cytosol | - | 1217637.3.1322.peg or 1217637.3.641.peg or 1217637.3.796.peg | -
NAD(P) transhydrogenase, periplasmatic | 2 proton [periplasm] + Nicotinamide adenine dinucleotide - reduced [cytosol] + Nicotinamide adenine dinucleotide phosphate [cytosol] → 2 proton [cytosol] + Nicotinamide adenine dinucleotide [cytosol] + Nicotinamide adenine dinucleotide phosphate - reduced [cytosol] | several | 1.6.1.1 | - | -

Genes: 1217637.3.1322.peg, 1217637.3.641.peg, 1217637.3.796.peg